A KEGG organism pathway
Organism: Sphingomonas abietis (Prokaryotes > Bacteria > Alphaproteobacteria > Sphingomonas) (part 2 of 2)
Projected from a reference pathway through KEGG orthologs, so not all of it need apply to this organism.

Reaction sequence 13:
Step 6: Uroporphyrinogen III => Precorrin 2. 2 S-Adenosyl-L-methionine + Uroporphyrinogen III <=> 2 S-Adenosyl-L-homocysteine + Precorrin 2 (R03194, EC 2.1.1.107). Catalysed by uroporphyrin-III C-methyltransferase / precorrin-2 dehydrogenase / sirohydrochlorin ferrochelatase: PBT88_00130; uroporphyrin-III C-methyltransferase: cobA (PBT88_18185).
Step 7: Precorrin 2 => Sirohydrochlorin. Precorrin 2 + NAD+ <=> Sirohydrochlorin + NADH + H+ (R03947, EC 1.3.1.76). Catalysed by uroporphyrin-III C-methyltransferase / precorrin-2 dehydrogenase / sirohydrochlorin ferrochelatase: PBT88_00130.
Step 8: Sirohydrochlorin => Siroheme. Siroheme + 2 H+ <=> Fe2+ + Sirohydrochlorin (R02864, EC 4.99.1.4). Catalysed by uroporphyrin-III C-methyltransferase / precorrin-2 dehydrogenase / sirohydrochlorin ferrochelatase: PBT88_00130.

Reaction sequence 14:
Step 1: L-Glutamine => Carbamoyl phosphate. 2 ATP + L-Glutamine + HCO3- + H2O <=> 2 ADP + Orthophosphate + L-Glutamate + Carbamoyl phosphate (R00575, EC 6.3.5.5). Catalysed by carbamoyl-phosphate synthase large subunit: carB (PBT88_13820).
Step 2: Carbamoyl phosphate => N-Carbamoyl-L-aspartate. Carbamoyl phosphate + L-Aspartate <=> Orthophosphate + N-Carbamoyl-L-aspartate (R01397, EC 2.1.3.2). Catalysed by aspartate carbamoyltransferase catalytic subunit: PBT88_08205.
Step 3: N-Carbamoyl-L-aspartate => (S)-Dihydroorotate. (S)-Dihydroorotate + H2O <=> N-Carbamoyl-L-aspartate (R01993, EC 3.5.2.3). Catalysed by dihydroorotase: PBT88_08200, pyrC (PBT88_19075).
Step 4: (S)-Dihydroorotate => Orotate. (S)-Dihydroorotate + Quinone <=> Orotate + Hydroquinone (R01868, EC 1.3.5.2). Catalysed by dihydroorotate dehydrogenase: PBT88_00215.
Step 5: Orotate + 5-Phospho-alpha-D-ribose 1-diphosphate => Orotidine 5'-phosphate. Orotidine 5'-phosphate + Diphosphate <=> Orotate + 5-Phospho-alpha-D-ribose 1-diphosphate (R01870, EC 2.4.2.10). Catalysed by orotate phosphoribosyltransferase: pyrE (PBT88_02055).
Step 6: Orotidine 5'-phosphate => UMP. Orotidine 5'-phosphate <=> UMP + CO2 (R00965, EC 4.1.1.23). Catalysed by orotidine-5'-phosphate decarboxylase: pyrF (PBT88_13615).

Reaction sequence 15 (genes listed for only part of it):
Step 1: Chorismate <=> 4-Hydroxybenzoate. Reaction R01302. No gene is listed for this step.
Step 2: 4-Hydroxybenzoate + all-trans-Polyprenyl diphosphate => 4-Hydroxy-3-polyprenylbenzoate. all-trans-Polyprenyl diphosphate + 4-Hydroxybenzoate <=> 4-Hydroxy-3-polyprenylbenzoate + Diphosphate (R05000, EC 2.5.1.39). Catalysed by 4-hydroxybenzoate polyprenyltransferase: ubiA (PBT88_15640).
Step 3: 4-Hydroxy-3-polyprenylbenzoate => 2-Polyprenylphenol. Reaction R04985. No gene is listed for this step.
Step 4: 2-Polyprenylphenol => 2-Polyprenyl-6-hydroxyphenol. Reaction R08768. No gene is listed for this step.
Step 5: 2-Polyprenyl-6-hydroxyphenol => 2-Polyprenyl-6-methoxyphenol. 2-Polyprenyl-6-hydroxyphenol + S-Adenosyl-L-methionine <=> 2-Polyprenyl-6-methoxyphenol + S-Adenosyl-L-homocysteine (R08769, EC 2.1.1.222). Catalysed by 2-polyprenyl-6-hydroxyphenyl methylase / 3-demethylubiquinone-9 3-methyltransferase: ubiG (PBT88_15610).
Step 6: 2-Polyprenyl-6-methoxyphenol => 2-Methoxy-6-all-trans-polyprenyl-1,4-benzoquinol. 2-Polyprenyl-6-methoxyphenol + Oxygen <=> 2-Methoxy-6-all-trans-polyprenyl-1,4-benzoquinol + H2O (R12658, EC 1.14.13.-). Catalysed by 2-octaprenyl-6-methoxyphenol hydroxylase: PBT88_20940.
Step 7: 2-Methoxy-6-all-trans-polyprenyl-1,4-benzoquinol => 5-Methoxy-2-methyl-3-(all-trans-polyprenyl)benzene-1,4-diol. S-Adenosyl-L-methionine + 2-Methoxy-6-all-trans-polyprenyl-1,4-benzoquinol <=> S-Adenosyl-L-homocysteine + 5-Methoxy-2-methyl-3-(all-trans-polyprenyl)benzene-1,4-diol (R09737, EC 2.1.1.201). Catalysed by demethylmenaquinone methyltransferase / 2-methoxy-6-polyprenyl-1,4-benzoquinol methylase: PBT88_05500.
Step 8: 5-Methoxy-2-methyl-3-(all-trans-polyprenyl)benzene-1,4-diol => 3-Demethylubiquinol. 5-Methoxy-2-methyl-3-(all-trans-polyprenyl)benzene-1,4-diol + Reduced acceptor + Oxygen <=> 3-Demethylubiquinol + Acceptor + H2O (R12067, EC 1.14.99.60). Catalysed by 3-demethoxyubiquinol 3-hydroxylase: PBT88_02850.
Step 9: 3-Demethylubiquinol => Ubiquinol. S-Adenosyl-L-methionine + 3-Demethylubiquinol <=> S-Adenosyl-L-homocysteine + Ubiquinol (R12657, EC 2.1.1.64). Catalysed by 2-polyprenyl-6-hydroxyphenyl methylase / 3-demethylubiquinone-9 3-methyltransferase: ubiG.

Reaction sequence 16 (genes listed for only part of it):
Step 1: Sulfur-carrier protein => Adenylyl-[sulfur-carrier protein]. Reaction R07459. No gene is listed for this step.
Step 2: Adenylyl-[sulfur-carrier protein] => Thiocarboxy-[sulfur-carrier protein]. Reaction R07461. No gene is listed for this step.
Step 3: New starting compound: L-Tyrosine => Iminoglycine. Reaction R10246. No gene is listed for this step.
Step 4: 1-Deoxy-D-xylulose 5-phosphate + Iminoglycine + Thiocarboxy-[sulfur-carrier protein] => 2-[(2R,5Z)-2-Carboxy-4-methylthiazol-5(2H)-ylidene]ethyl phosphate. 1-Deoxy-D-xylulose 5-phosphate + Iminoglycine + Thiocarboxy-[sulfur-carrier protein] <=> 2-[(2R,5Z)-2-Carboxy-4-methylthiazol-5(2H)-ylidene]ethyl phosphate + Sulfur-carrier protein + 2 H2O (R10247, EC 2.8.1.10). Catalysed by thiazole synthase: thiS (PBT88_15895).
Step 5: 2-[(2R,5Z)-2-Carboxy-4-methylthiazol-5(2H)-ylidene]ethyl phosphate => 2-(2-Carboxy-4-methylthiazol-5-yl)ethyl phosphate. Reaction R09977. No gene is listed for this step.
Step 6: New starting compound: Aminoimidazole ribotide => 4-Amino-2-methyl-5-(phosphooxymethyl)pyrimidine. Aminoimidazole ribotide + S-Adenosyl-L-methionine <=> 4-Amino-2-methyl-5-(phosphooxymethyl)pyrimidine + 5'-Deoxyadenosine + L-Methionine + Formate + CO (R03472, EC 4.1.99.17). Catalysed by phosphomethylpyrimidine synthase: thiC (PBT88_20380).
Step 7: 4-Amino-2-methyl-5-(phosphooxymethyl)pyrimidine => 4-Amino-5-hydroxymethyl-2-methylpyrimidine diphosphate. ATP + 4-Amino-2-methyl-5-(phosphooxymethyl)pyrimidine <=> ADP + 4-Amino-5-hydroxymethyl-2-methylpyrimidine diphosphate (R04509, EC 2.7.4.7). Catalysed by hydroxymethylpyrimidine/phosphomethylpyrimidine kinase: thiD (PBT88_11305).
Step 8: 4-Amino-5-hydroxymethyl-2-methylpyrimidine diphosphate + 2-(2-Carboxy-4-methylthiazol-5-yl)ethyl phosphate => Thiamin monophosphate. 4-Amino-5-hydroxymethyl-2-methylpyrimidine diphosphate + 2-(2-Carboxy-4-methylthiazol-5-yl)ethyl phosphate <=> Thiamin monophosphate + Diphosphate + CO2 (R10712, EC 2.5.1.3). Catalysed by thiamine-phosphate pyrophosphorylase: PBT88_00020, thiE (PBT88_05780).
Step 9: Thiamin monophosphate => Thiamin diphosphate. ATP + Thiamin monophosphate <=> ADP + Thiamin diphosphate (R00617, EC 2.7.4.16). Catalysed by thiamine-monophosphate kinase: thiL (PBT88_20130).

Reaction sequence 17 (genes listed for only part of it):
Step 1: D-Erythrose 4-phosphate <=> 4-Phospho-D-erythronate. Reaction R01825. No gene is listed for this step.
Step 2: 4-Phospho-D-erythronate <=> 2-Oxo-3-hydroxy-4-phosphobutanoate. Reaction R04210. No gene is listed for this step.
Step 3: 2-Oxo-3-hydroxy-4-phosphobutanoate <=> O-Phospho-4-hydroxy-L-threonine. O-Phospho-4-hydroxy-L-threonine + 2-Oxoglutarate <=> 2-Oxo-3-hydroxy-4-phosphobutanoate + L-Glutamate (R05085, EC 2.6.1.52). Catalysed by phosphoserine aminotransferase: PBT88_02765.
Step 4: O-Phospho-4-hydroxy-L-threonine => 2-Amino-3-oxo-4-phosphonooxybutyrate. O-Phospho-4-hydroxy-L-threonine + NAD+ <=> 2-Amino-3-oxo-4-phosphonooxybutyrate + NADH + H+ (R05681, EC 1.1.1.262). Catalysed by 4-hydroxythreonine-4-phosphate dehydrogenase: pdxA (PBT88_08575).
Step 5: 2-Amino-3-oxo-4-phosphonooxybutyrate => 3-Amino-2-oxopropyl phosphate. 2-Amino-3-oxo-4-phosphonooxybutyrate <=> 3-Amino-2-oxopropyl phosphate + CO2 (R07406, EC 1.1.1.262). Catalysed by 4-hydroxythreonine-4-phosphate dehydrogenase: pdxA.
Step 6: 3-Amino-2-oxopropyl phosphate => Pyridoxine phosphate. 3-Amino-2-oxopropyl phosphate + 1-Deoxy-D-xylulose 5-phosphate <=> Pyridoxine phosphate + Orthophosphate + 2 H2O (R05838, EC 2.6.99.2). Catalysed by pyridoxine 5-phosphate synthase: PBT88_02050.
Step 7: Pyridoxine phosphate => Pyridoxal phosphate. Pyridoxine phosphate + Oxygen <=> Hydrogen peroxide + Pyridoxal phosphate (R00278, EC 1.4.3.5). Catalysed by pyridoxamine 5'-phosphate oxidase: pdxH (PBT88_02695).

Reaction sequence 18 (genes listed for only part of it):
Step 1: L-Tryptophan => L-Formylkynurenine. L-Tryptophan + Oxygen <=> L-Formylkynurenine (R00678, EC 1.13.11.11). Catalysed by tryptophan 2,3-dioxygenase: PBT88_12935.
Step 2: L-Formylkynurenine => L-Kynurenine. Reaction R01959. No gene is listed for this step.
Step 3: L-Kynurenine => 3-Hydroxy-L-kynurenine. Reaction R01960. No gene is listed for this step.
Step 4: 3-Hydroxy-L-kynurenine => 3-Hydroxyanthranilate. 3-Hydroxy-L-kynurenine + H2O <=> 3-Hydroxyanthranilate + L-Alanine (R02668, EC 3.7.1.3). Catalysed by kynureninase: kynU (PBT88_12940).
Step 5: 3-Hydroxyanthranilate => 2-Amino-3-carboxymuconate semialdehyde. Reaction R02665. No gene is listed for this step.
Step 6: 2-Amino-3-carboxymuconate semialdehyde => Quinolinate. Quinolinate + H2O <=> 2-Amino-3-carboxymuconate semialdehyde (R04293). Non-enzymatic.
Step 7: Quinolinate => Nicotinate D-ribonucleotide. Reaction R03348 (nadC), as in step 3 of reaction sequence 4.
Step 8: Nicotinate D-ribonucleotide => Deamino-NAD+. Reaction R03005 (PBT88_01995), as in step 4 of reaction sequence 4.
Step 9: Deamino-NAD+ => NAD+. Reaction R00257 (PBT88_04740), as in step 5 of reaction sequence 4.

Reaction sequence 19 (genes listed for only part of it):
Step 1: Tetrahydrofolate => 5,10-Methylenetetrahydrofolate. 5,10-Methylenetetrahydrofolate + Glycine + H2O <=> Tetrahydrofolate + L-Serine (R00945, EC 2.1.2.1). Catalysed by glycine hydroxymethyltransferase: PBT88_05165.
Step 2: 5,10-Methylenetetrahydrofolate <=> 5,10-Methenyltetrahydrofolate. 5,10-Methylenetetrahydrofolate + NADP+ <=> 5,10-Methenyltetrahydrofolate + NADPH (R01220, EC 1.5.1.5). Catalysed by methylenetetrahydrofolate dehydrogenase (NADP+) / methenyltetrahydrofolate cyclohydrolase: folD (PBT88_00615).
Step 3: 5,10-Methenyltetrahydrofolate <=> 10-Formyltetrahydrofolate. 5,10-Methenyltetrahydrofolate + H2O <=> 10-Formyltetrahydrofolate + H+ (R01655, EC 3.5.4.9). Catalysed by methylenetetrahydrofolate dehydrogenase (NADP+) / methenyltetrahydrofolate cyclohydrolase: folD.
Step 4: 10-Formyltetrahydrofolate => Tetrahydrofolate. Reaction R00943. No gene is listed for this step.

Reaction sequence 20 (genes listed for only part of it):
Step 1: L-Valine <=> 3-Methyl-2-oxobutanoic acid. L-Valine + 2-Oxoglutarate <=> 3-Methyl-2-oxobutanoic acid + L-Glutamate (R01214, EC 2.6.1.42). Catalysed by branched-chain amino acid aminotransferase: PBT88_03730.
Step 2: 3-Methyl-2-oxobutanoic acid => 2-Dehydropantoate. 5,10-Methylenetetrahydrofolate + 3-Methyl-2-oxobutanoic acid + H2O <=> Tetrahydrofolate + 2-Dehydropantoate (R01226, EC 2.1.2.11). Catalysed by 3-methyl-2-oxobutanoate hydroxymethyltransferase: panB (PBT88_04350).
Step 3: 2-Dehydropantoate => (R)-Pantoate. Reaction R02472. No gene is listed for this step.
Step 4: New starting compound: L-Aspartate => beta-Alanine. Reaction R00489. No gene is listed for this step.
Step 5: (R)-Pantoate + beta-Alanine => Pantothenate. ATP + (R)-Pantoate + beta-Alanine <=> AMP + Diphosphate + Pantothenate (R02473, EC 6.3.2.1). Catalysed by pantoate--beta-alanine ligase: panC (PBT88_01125).

Further reactions:
  Hydrogenobyrinate a,c diamide => Cob(II)yrinate a,c diamide. Hydrogenobyrinate a,c diamide + Cobalt ion + ATP + H2O <=> Cob(II)yrinate a,c diamide + Orthophosphate + ADP + H+ (R05227, EC 6.6.1.2). Catalysed by cobaltochelatase CobS: cobS (PBT88_20085); cobaltochelatase CobT: cobT (PBT88_20080).
  Demethylmenaquinol => Menaquinol. Demethylmenaquinol + S-Adenosyl-L-methionine <=> Menaquinol + S-Adenosyl-L-homocysteine (R09736, EC 2.1.1.163). Catalysed by demethylmenaquinone methyltransferase / 2-methoxy-6-polyprenyl-1,4-benzoquinol methylase: PBT88_05500.
  Cob(II)yrinate a,c diamide => Adenosyl cobyrinate a,c diamide. 2 ATP + 2 Cob(II)yrinate a,c diamide + [Reduced NADPH---hemoprotein reductase] <=> 2 Triphosphate + 2 Adenosyl cobyrinate a,c diamide + [Oxidized NADPH---hemoprotein reductase] (R12184, EC 2.5.1.17). Catalysed by cob(I)alamin adenosyltransferase: PBT88_00555.
  Coproporphyrin III => Fe-coproporphyrin III. Fe-coproporphyrin III + 2 H+ <=> Coproporphyrin III + Fe2+ (R11329, EC 4.99.1.9). Catalysed by protoporphyrin/coproporphyrin ferrochelatase: hemH.
  D-Fructose 6-phosphate => D-Mannose 6-phosphate. D-Mannose 6-phosphate <=> D-Fructose 6-phosphate (R00772, EC 5.3.1.8). Catalysed by mannose-6-phosphate isomerase: PBT88_02625.
  Glycine => 5-Aminolevulinate. Succinyl-CoA + Glycine <=> 5-Aminolevulinate + CoA + CO2 (R00830, EC 2.3.1.37). Catalysed by 5-aminolevulinate synthase: hemA (PBT88_05195).
  D-Glucose 1-phosphate => UDP-glucose. UTP + D-Glucose 1-phosphate <=> Diphosphate + UDP-glucose (R00289, EC 2.7.7.9). Catalysed by UTP--glucose-1-phosphate uridylyltransferase: galU (PBT88_00135).
  UDP-glucose => UDP-glucuronate. UDP-glucose + H2O + 2 NAD+ <=> UDP-glucuronate + 2 NADH + 2 H+ (R00286, EC 1.1.1.22). Catalysed by UDPglucose 6-dehydrogenase: PBT88_11640.
  3-Aminopropanal => beta-Alanine. 3-Aminopropanal + NAD+ + H2O <=> beta-Alanine + NADH + H+ (R00904, EC 1.2.1.3). Catalysed by aldehyde dehydrogenase (NAD+): PBT88_11005.
  8-Amino-7-(carboxyamino)nonanoate => Dethiobiotin. 8-Amino-7-(carboxyamino)nonanoate + ATP <=> Dethiobiotin + ADP + Orthophosphate (R12934, EC 6.3.3.3). Catalysed by dethiobiotin synthetase: bioD, PBT88_03970.
  Chorismate => 4-Amino-4-deoxychorismate. Chorismate + L-Glutamine <=> 4-Amino-4-deoxychorismate + L-Glutamate (R01716, EC 2.6.1.85). Catalysed by para-aminobenzoate synthetase / 4-amino-4-deoxychorismate lyase: pabB (PBT88_01045).
  4-Amino-4-deoxychorismate => 4-Aminobenzoate. 4-Amino-4-deoxychorismate <=> 4-Aminobenzoate + Pyruvate (R05553, EC 4.1.3.38). Catalysed by para-aminobenzoate synthetase / 4-amino-4-deoxychorismate lyase: pabB.
  Phylloquinone => Phylloquinol. Phylloquinone + NADH + H+ <=> Phylloquinol + NAD+ (R03816, EC 1.6.5.2). Catalysed by NAD(P)H dehydrogenase (quinone): PBT88_09315, PBT88_09320, PBT88_10675, PBT88_10680; NAD(P)H dehydrogenase (quinone): wrbA (PBT88_13320); NAD(P)H dehydrogenase (quinone): PBT88_01815, PBT88_05725, PBT88_10115.
  Heme => Heme O. Heme + H2O + trans,trans-Farnesyl diphosphate <=> Heme O + Diphosphate (R07411, EC 2.5.1.141). Catalysed by heme o synthase: PBT88_02070.
  Heme O => Heme A. Heme O + H2O + 2 Acceptor <=> Heme A + 2 Reduced acceptor (R07412, EC 1.17.99.9). Catalysed by heme a synthase: PBT88_13075.
  GTP => 7,8-Dihydroneopterin 3'-triphosphate. GTP + H2O <=> 7,8-Dihydroneopterin 3'-triphosphate + Formate (R00424, EC 3.5.4.16). Catalysed by GTP cyclohydrolase IA: folE.
  4-Methyl-5-(2-phosphooxyethyl)thiazole + 4-Amino-5-hydroxymethyl-2-methylpyrimidine diphosphate => Thiamin monophosphate. 4-Amino-5-hydroxymethyl-2-methylpyrimidine diphosphate + 4-Methyl-5-(2-phosphooxyethyl)thiazole <=> Diphosphate + Thiamin monophosphate (R03223, EC 2.5.1.3). Catalysed by thiamine-phosphate pyrophosphorylase: PBT88_00020, thiE.
  Menaquinone => Menaquinol. Menaquinone + H+ + NADH <=> Menaquinol + NAD+ (R02964, EC 1.6.5.2). Catalysed by NAD(P)H dehydrogenase (quinone): PBT88_09315, PBT88_09320, PBT88_10675, PBT88_10680; NAD(P)H dehydrogenase (quinone): wrbA; NAD(P)H dehydrogenase (quinone): PBT88_01815, PBT88_05725, PBT88_10115.
  NAD+ => NADP+. ATP + NAD+ <=> ADP + NADP+ (R00104, EC 2.7.1.23). Catalysed by NAD+ kinase: PBT88_12675.
  Dihydrofolate <=> Folate. Dihydrofolate + NAD+ <=> Folate + NADH + H+ (R02235, EC 1.5.1.3). Catalysed by dihydrofolate reductase: PBT88_03050.
  Folate => Tetrahydrofolate. Tetrahydrofolate + 2 NAD+ <=> Folate + 2 NADH + 2 H+ (R00937, EC 1.5.1.3). Catalysed by dihydrofolate reductase: PBT88_03050.
  Tetrahydrofolate <=> THF-L-glutamate. ATP + Tetrahydrofolate + L-Glutamate <=> ADP + Orthophosphate + THF-L-glutamate (R00942, EC 6.3.2.17). Catalysed by dihydrofolate synthase / folylpolyglutamate synthase: PBT88_13450.
  Folate => Tetrahydrofolate. Tetrahydrofolate + 2 NADP+ <=> Folate + 2 NADPH + 2 H+ (R00940, EC 1.5.1.3). Catalysed by dihydrofolate reductase: PBT88_03050.
  Dihydrofolate <=> Folate. Dihydrofolate + NADP+ <=> Folate + NADPH + H+ (R02236, EC 1.5.1.3). Catalysed by dihydrofolate reductase: PBT88_03050.
  UDP-glucuronate <=> UDP-D-galacturonate (R01385, EC 5.1.3.6). Catalysed by UDP-glucuronate 4-epimerase: PBT88_11485.
  4-Amino-5-hydroxymethyl-2-methylpyrimidine => 4-Amino-2-methyl-5-(phosphooxymethyl)pyrimidine. ATP + 4-Amino-5-hydroxymethyl-2-methylpyrimidine <=> ADP + 4-Amino-2-methyl-5-(phosphooxymethyl)pyrimidine (R03471, EC 2.7.1.49). Catalysed by hydroxymethylpyrimidine/phosphomethylpyrimidine kinase: thiD.
  Enzyme N6-(dihydrolipoyl)lysine <=> Enzyme N6-(lipoyl)lysine. Enzyme N6-(dihydrolipoyl)lysine + NAD+ <=> Enzyme N6-(lipoyl)lysine + NADH + H+ (R07618, EC 1.8.1.4). Catalysed by dihydrolipoyl dehydrogenase: lpdA (PBT88_04090), lpdA (PBT88_05335), PBT88_14410.
  L-Methionine => S-Adenosyl-L-methionine. Orthophosphate + Diphosphate + S-Adenosyl-L-methionine <=> ATP + L-Methionine + H2O (R00177, EC 2.5.1.6). Catalysed by S-adenosylmethionine synthetase: metK (PBT88_17205).
  Cob(I)alamin => Cobamide coenzyme. ATP + Cob(I)alamin <=> Triphosphate + Cobamide coenzyme (R01492, EC 2.5.1.17). Catalysed by cob(I)alamin adenosyltransferase: PBT88_00555.
  3-(4-Hydroxyphenyl)pyruvate => Homogentisate. 3-(4-Hydroxyphenyl)pyruvate + Oxygen <=> Homogentisate + CO2 (R02521, EC 1.13.11.27). Catalysed by 4-hydroxyphenylpyruvate dioxygenase: hppD (PBT88_19215).
  L-Cysteine => [Enzyme]-S-sulfanylcysteine. [Enzyme]-cysteine + L-Cysteine <=> [Enzyme]-S-sulfanylcysteine + L-Alanine (R07460, EC 2.8.1.7). Catalysed by cysteine desulfurase: PBT88_03495, PBT88_14910, PBT88_14915.
  7,8-Dihydrobiopterin => Tetrahydrobiopterin. Tetrahydrobiopterin + NADP+ <=> 7,8-Dihydrobiopterin + NADPH + H+ (R11765, EC 1.5.1.3). Catalysed by dihydrofolate reductase: PBT88_03050.
  THF-polyglutamate <=> THF-polyglutamate. ATP + THF-polyglutamate(n) + L-Glutamate <=> ADP + Orthophosphate + THF-polyglutamate(n+1) (R04241, EC 6.3.2.17). Catalysed by dihydrofolate synthase / folylpolyglutamate synthase: PBT88_13450.

This pathway is Biosynthesis of cofactors - Sphingomonas abietis.
KEGG pathway sabi01240

Modules complete in this genome:
  Tetrahydrofolate biosynthesis, GTP => THF (M00126)
  Adenine ribonucleotide biosynthesis, IMP => ADP,ATP (M00049)
  Pyrimidine ribonucleotide biosynthesis, UMP => UDP/UTP,CDP/CTP (M00052)
  NAD biosynthesis, aspartate => quinolinate => NAD (M00115)
  Glutathione biosynthesis, glutamate => glutathione (M00118)
  Coenzyme A biosynthesis, pantothenate => CoA (M00120)
  Biotin biosynthesis, pimeloyl-ACP/CoA => biotin (M00123)
  Pimeloyl-ACP biosynthesis, BioC-BioH pathway, malonyl-ACP => pimeloyl-ACP (M00572)
  Lipoic acid biosynthesis, plants and bacteria, octanoyl-ACP => dihydrolipoyl-E2/H (M00881)
  Molybdenum cofactor biosynthesis, GTP => molybdenum cofactor (M00880)
